Organism: Saccharomyces cerevisiae
Category: Metabolic

Steps:
1. Hydrogen Ion + Glycerone phosphate + NADPH => NADP + Glycerol 3-phosphate
2. (2E)-Hexadecenoyl-CoA + Glycerol 3-phosphate => Coenzyme A + 1-palmitoylglycerol 3-phosphate; catalysed by Glycerol-3-phosphate O-acyltransferase (GPT2, SCT1)
3. Palmityl-CoA + 1-palmitoylglycerol 3-phosphate => Coenzyme A + PA(12:0/16:1(9Z)); catalysed by oleoyl-CoA: lysophosphatidate acyltransferase (LOA1, ALE1, TGL4, SLC1, TGL5)
4. Transport: PA(12:0/16:1(9Z)) [Endoplasmic Reticulum] => PA(12:0/16:1(9Z)) [Mitochondrial Outer Membrane]; transporter: ERMES COMPLEX (MMM1, MDM12, MDM10, MDM34)
5. Transport: PA(12:0/16:1(9Z)) [Mitochondrial Outer Membrane] => PA(12:0/16:1(9Z)) [Inner Membrane]; transporter: Ups1/Mdm35p heterodimer (UPS1, MDM35)
6. PA(12:0/16:1(9Z)) + Cytidine triphosphate + Hydrogen Ion => CDP-DG(12:0/16:1(9Z)) + Pyrophosphate; catalysed by Phosphatidate cytidylyltransferase (CDS1, TAM41); EC 2.7.7.41
7. CDP-DG(12:0/16:1(9Z)) + Glycerol 3-phosphate => Cytidine monophosphate + PGP(16:0/16:0) + Hydrogen Ion; catalysed by CDP-diacylglycerol--glycerol-3-phosphate 3-phosphatidyltransferase (PGS1); EC 2.7.8.5
8. Water + PGP(16:0/16:0) => PG(16:0/16:0) + Phosphate; catalysed by Phosphatidylglycerophosphatase GEP4, mitochondrial (GEP4); EC 3.1.3.27
9. PG(16:0/16:0) + CDP-DG(16:0/16:0) => Cytidine monophosphate + Hydrogen Ion + CL(12:0/16:1(9Z)/18:1(11Z)/22:1(11Z)); catalysed by Cardiolipin synthase (CMP-forming) (CRD1); EC 2.7.8.41
10. CL(12:0/16:1(9Z)/18:1(11Z)/22:1(11Z)) => CL(12:0/16:1(9Z)/18:1(11Z)/22:1(11Z)) (the change is not specified)
11. CL(12:0/16:1(9Z)/18:1(11Z)/22:1(11Z)) => 1-MLCL(0:0/16:0/16:0/16:0); catalysed by lipase Cldp1 (CENPK1137D_3078)
12. 1-MLCL(0:0/16:0/16:0/16:0) => 2-MLCL(16:0/16:0/16:0/0:0)
13. 2-MLCL(16:0/16:0/16:0/0:0) => 2-MLCL(16:0/16:0/16:0/0:0) (the change is not specified)
14. 2-MLCL(16:0/16:0/16:0/0:0) => CL(12:0/16:1(9Z)/18:1(11Z)/22:1(11Z)); catalysed by transacylase Taz1p (CENPK1137D_1833)

Proteins:
Glycerol-3-phosphate O-acyltransferase 2 (GPT2, P36148); Glycerol-3-phosphate O-acyltransferase 1 (SCT1, P32784); acyl-CoA:lyso-phospholipid acyltransferase (ALE1, Q08548); Probable 1-acyl-sn-glycerol-3-phosphate acyltransferase (SLC1, P33333); Lipase 4 (TGL4, P36165); Lysophosphatidic acid:oleoyl-CoA acyltransferase 1 (LOA1, Q06508); Lipase 5 (TGL5, Q12043); CDP-diacylglycerol--glycerol-3-phosphate 3-phosphatidyltransferase (PGS1, P25578); Phosphatidate cytidylyltransferase, mitochondrial (TAM41, P53230); Phosphatidylglycerophosphatase GEP4, mitochondrial (GEP4, P38812); Protein UPS1, mitochondrial (UPS1, Q05776); Mitochondrial distribution and morphology protein 34 (MDM34, P53083); Phosphatidate cytidylyltransferase (CDS1, P38221); Mitochondrial distribution and morphology protein 35 (MDM35, O60200); Maintenance of mitochondrial morphology protein 1 (MMM1, P41800); Mitochondrial distribution and morphology protein 10 (MDM10, P18409); Mitochondrial distribution and morphology protein 12 (MDM12, Q92328); Cardiolipin synthase (CMP-forming) (CRD1, Q07560); lipase Cldp1 (CENPK1137D_3078, N1P9W4); transacylase Taz1p (CENPK1137D_1833, N1NWI7)

Metabolites:
(2E)-Hexadecenoyl-CoA; 1-MLCL(0:0/16:0/16:0/16:0); 1-palmitoylglycerol 3-phosphate; 2-MLCL(16:0/16:0/16:0/0:0); CDP-DG(12:0/16:1(9Z)); CDP-DG(16:0/16:0); CL(12:0/16:1(9Z)/18:1(11Z)/22:1(11Z)); Coenzyme A; Cytidine monophosphate; Cytidine triphosphate; Glycerol 3-phosphate; Glycerone phosphate; Hydrogen Ion; NADP; NADPH; PA(12:0/16:1(9Z)); PG(16:0/16:0); PGP(16:0/16:0); Palmityl-CoA; Phosphate; Pyrophosphate; Water

Summary:
The biosynthesis of cardiolipin (CL) begins in the endoplasmic reticulum. Glycerone phosphate interacts with an NADPH resulting in the release of NADP and glycerol 3-phosphate. Glycerol 3-phosphate reacts with glycerol-3-phosphate O-acyltransferase resulting in the release of 1-acyl-sn-glycerol 3-phosphate (lysophosphatidic acid or LysoPA). The resulting compound reacts with an acyl-CoA via lysophosphatidate acyltransferase, resulting in the release of a phosphatidic acid (PA or 1,2-diacyl-sn-glycerol 3-phosphate). Phosphatidic acid is transported to the mitochondrial outer membrane. Once in, it gets transported into the mitochondrial inner membrane. The phosphatidic acid reacts with cytidine triphosphate through a phosphatidate cytidyltransferase resulting in the release of a CDP-diacylglycerol (CDP-DG). The resulting compound reacts with a glycerol 3-phosphate through a CDP-diacylglycerol-glycerol-3-phosphate 3-phosphatidyltransferase resulting in the release of cytidine monophosphate and phosphatidylglycerophosphate (PGP). PGP reacts with phosphatidylglycerophosphatase GEP4 resulting in the release of phosphatidylglycerol (PG). PG reacts with a CDP-DG through a cardiolipin synthase resulting in the release of CL and cytidine monophosphate. Cardiolipin remodelling begins with the removal of an acyl chain to form 1-monolysocardiolipin (1-MLCL) via the lipase Cld1p. This is followed by the enzyme Taz1p transferring an acyl chain from a phospholipid (e.g. phosphatidylcholine) to reform cardiolipin.

Pathway: Cardiolipin Biosynthesis CL(12:0/16:1(9Z)/18:1(11Z)/22:1(11Z)) (SMP0006666, PW007464)